861.5 (emmamglass/PATHGENN): Propanoate metabolism
Organism: Fusobacterium ulcerans
12 reactions and 23 genes.
The model file names no subsystems; reactions are grouped by the subsystem or pathway that their identifiers have in BiGG, VMH, KEGG or MetaCyc, so a group may be only a fragment of its pathway.
Gene identifiers with a prefix, such as ful:C4N20_05575, appear to be sequence matches in KEGG and can belong to other species.

- 2-Hydroxybutyrate + NAD ⇌ NADH + H+ + 2-Oxobutyrate in the cytosol. 2-Hydroxybutyrate:NAD+ oxidoreductase (EC 1.1.1.27), encoded by ful:C4N20_05575.
- CoA + 2-Oxobutyrate + 2 Oxidizedferredoxin ⇌ Propionyl-CoA + CO2 + H+ + 2 Reducedferredoxin in the cytosol. 2-oxobutanoate:ferredoxin 2-oxidoreductase (CoA-propanoylating) (EC 1.2.7.1, 1.2.7.2), encoded by ful:C4N20_03940 or fva:FV113G1_04700 or ful:C4N20_09935 or ful:C4N20_03945 or ful:C4N20_03950 or harc:HARCEL1_04935 or fva:FV113G1_04670.
- Lactoyl-CoA + Propionate ⇌ Propionyl-CoA + L-Lactate in the cytosol. Lactoyl-Coa:Propanoate Coa-Transferase (EC 2.8.3.-, 2.8.3.1), encoded by ful:C4N20_10235.
- Phosphate + Propionyl-CoA ⇌ Propionyl phosphate + CoA in the cytosol. PTAALT-RXN (EC 2.3.1.-, 2.3.1.222, 2.3.1.8), encoded by ful:C4N20_01465 or ful:C4N20_11090 or rtg:NCTC13098_06494.
- ATP + Propionate ⇌ ADP + Propionyl phosphate in the cytosol. ATP:propanoate phosphotransferase (EC 2.7.2.1, 2.7.2.15), encoded by ful:C4N20_11085.
- CoA + 2-Oxobutyrate ⇌ Formate + Propionyl-CoA in the cytosol. 2-Oxobutanoate formate lyase (EC 2.3.1.-, 2.3.1.54), encoded by ful:C4N20_05465.
- CoA + Propionyladenylate ⇌ AMP + H+ + Propionyl-CoA in the cytosol. Propionyladenylate:Coa Propionyltransferase (EC 6.2.1.1, 6.2.1.17), encoded by msv:Mesil_1587.
- (2S)-propane-1,2-diol → Propanal + H2O in the cytosol. Propane-1,2-Diol Hydro-Lyase (EC 4.2.1.28), encoded by ful:C4N20_01500 or ful:C4N20_01490 or ful:C4N20_01495.
- NADH + H+ + Propanal ⇌ Optal + NAD in the cytosol. Propane-1,3-diol:NAD+ 1-oxidoreductase (EC 1.1.1.1, 1.1.1.202), encoded by yel:LC20_02023 or ful:C4N20_01510.
- Acetate + Acetoacetyl-CoA ⇌ Acetyl-CoA + Acetoacetate in the cytosol. Acetoacetyl-CoA:acetate CoA-transferase (EC 2.8.3.-, 2.8.3.8), encoded by ful:C4N20_03645 or fva:FV113G1_05330.
- Glycerone-phosphate → 2-Oxopropanal + Phosphate in the cytosol. Glycerone-Phosphate Phosphate-Lyase (Methylglyoxal-Forming) (EC 4.2.3.3), encoded by ful:C4N20_10490.
- ATP + Propionate → Propionyladenylate + PPi in the cytosol. ATP:propanoate adenyltransferase (EC 6.2.1.1, 6.2.1.17), encoded by msv:Mesil_1587.

Genes: ful:C4N20_03940, fva:FV113G1_04700, ful:C4N20_09935, ful:C4N20_03945, ful:C4N20_03950, harc:HARCEL1_04935, fva:FV113G1_04670, ful:C4N20_05575, ful:C4N20_10235, ful:C4N20_01465, ful:C4N20_11090, rtg:NCTC13098_06494, ful:C4N20_01500, ful:C4N20_01490, ful:C4N20_01495, ful:C4N20_03645, fva:FV113G1_05330, ful:C4N20_05465, yel:LC20_02023, ful:C4N20_01510, ful:C4N20_11085, ful:C4N20_10490, msv:Mesil_1587